One subsystem of BF (cumbof/muODE), a genome-scale metabolic model of an organism or community that the file does not name: 3 reactions and 1 gene.

1. L-Leucine:2-oxoglutarate aminotransferase, EC 2.6.1.42
   2-Oxoglutarate + L-Leucine <-> L-Glutamate + 4MOP  (cytosol)
   Genes: CR626927_1_3707

2. L-Valine:2-oxoglutarate aminotransferase, EC 2.6.1.42
   2-Oxoglutarate + L-Valine <-> L-Glutamate + 3-Methyl-2-oxobutanoate  (cytosol)
   Genes: CR626927_1_3707

3. L-Isoleucine:2-oxoglutarate aminotransferase, EC 2.6.1.42
   2-Oxoglutarate + L-Isoleucine <-> L-Glutamate + 3MOP  (cytosol)
   Genes: CR626927_1_3707

Subsystem: PWY-8184